Citrate cycle (TCA cycle) - Pseudomonas sp. NS1(2017)
KEGG pathway psns00020
Organism: Pseudomonas sp. NS1(2017) (Prokaryotes > Bacteria > other Gammaproteobacteria > Pseudomonas)
Genes are placed on KEGG's reference pathway by orthology. The organism may not use every step.
Only part of this genome's gene assignments is listed here.
Class: Metabolism > Carbohydrate metabolism

The citrate cycle (TCA cycle, Krebs cycle) is an important aerobic pathway for the final steps of the oxidation of carbohydrates and fatty acids. The cycle starts with acetyl-CoA, the activated form of acetate, derived from glycolysis and pyruvate oxidation for carbohydrates and from beta oxidation of fatty acids. The two-carbon acetyl group in acetyl-CoA is transferred to the four-carbon compound of oxaloacetate to form the six-carbon compound of citrate. In a series of reactions two carbons in citrate are oxidized to CO2 and the reaction pathway supplies NADH for use in the oxidative phosphorylation and other metabolic processes. The pathway also supplies important precursor metabolites including 2-oxoglutarate. At the end of the cycle the remaining four-carbon part is transformed back to oxaloacetate. According to the genome sequence data, many organisms seem to lack genes for the full cycle, but contain genes for specific segments.

## Citrate cycle (TCA cycle, Krebs cycle) (module M00009, complete in this genome)
1) Acetyl-CoA + Oxaloacetate <=> Citrate. Citrate + CoA <=> Acetyl-CoA + H2O + Oxaloacetate (R00351, EC 2.3.3.1, 2.3.3.5). Catalysed by citrate synthase: gltA (CI807_16075); 2-methylcitrate synthase: CI807_29370.
2) Citrate <=> Isocitrate. Citrate <=> cis-Aconitate + H2O (R01325, EC 4.2.1.3). Catalysed by aconitate hydratase 2 / 2-methylisocitrate dehydratase: acnB (CI807_23835); aconitate hydratase A / 2-methylisocitrate dehydratase: acnA (CI807_14575), acnA (CI807_24455). Then: Isocitrate <=> cis-Aconitate + H2O (R01900, EC 4.2.1.3). Catalysed by aconitate hydratase 2 / 2-methylisocitrate dehydratase: acnB; aconitate hydratase A / 2-methylisocitrate dehydratase: acnA. Alternatively: Citrate <=> Isocitrate (R01324, EC 4.2.1.3). Catalysed by aconitate hydratase 2 / 2-methylisocitrate dehydratase: acnB; aconitate hydratase A / 2-methylisocitrate dehydratase: acnA.
3) Isocitrate => 2-Oxoglutarate. Isocitrate + NADP+ <=> Oxalosuccinate + NADPH + H+ (R01899, EC 1.1.1.42). Catalysed by isocitrate dehydrogenase: CI807_18200, CI807_18205. Then: Oxalosuccinate <=> 2-Oxoglutarate + CO2 (R00268, EC 1.1.1.42). Catalysed by isocitrate dehydrogenase: CI807_18200, CI807_18205. Alternatively: Isocitrate + NADP+ <=> 2-Oxoglutarate + CO2 + NADPH + H+ (R00267, EC 1.1.1.42). Catalysed by isocitrate dehydrogenase: CI807_18200, CI807_18205.
4) 2-Oxoglutarate + Enzyme N6-(lipoyl)lysine => [Dihydrolipoyllysine-residue succinyltransferase] S-succinyldihydrolipoyllysine. 2-Oxoglutarate + Thiamin diphosphate <=> 3-Carboxy-1-hydroxypropyl-ThPP + CO2 (R00621, EC 1.2.4.2). Catalysed by 2-oxoglutarate dehydrogenase E1 component: CI807_16100. Then: 3-Carboxy-1-hydroxypropyl-ThPP + Enzyme N6-(lipoyl)lysine <=> [Dihydrolipoyllysine-residue succinyltransferase] S-succinyldihydrolipoyllysine + Thiamin diphosphate (R03316, EC 1.2.4.2). Catalysed by 2-oxoglutarate dehydrogenase E1 component: CI807_16100. Alternatively: 2-Oxoglutarate + Enzyme N6-(lipoyl)lysine <=> [Dihydrolipoyllysine-residue succinyltransferase] S-succinyldihydrolipoyllysine + CO2 (R01700, EC 1.2.4.2). Catalysed by 2-oxoglutarate dehydrogenase E1 component: CI807_16100.
5) [Dihydrolipoyllysine-residue succinyltransferase] S-succinyldihydrolipoyllysine <=> Succinyl-CoA + Enzyme N6-(dihydrolipoyl)lysine. Succinyl-CoA + Enzyme N6-(dihydrolipoyl)lysine <=> CoA + [Dihydrolipoyllysine-residue succinyltransferase] S-succinyldihydrolipoyllysine (R02570, EC 2.3.1.61). Catalysed by 2-oxoglutarate dehydrogenase E2 component (dihydrolipoamide succinyltransferase): CI807_16105.
6) Enzyme N6-(dihydrolipoyl)lysine <=> Enzyme N6-(lipoyl)lysine. Enzyme N6-(dihydrolipoyl)lysine + NAD+ <=> Enzyme N6-(lipoyl)lysine + NADH + H+ (R07618, EC 1.8.1.4). Catalysed by dihydrolipoyl dehydrogenase: lpdA (CI807_16110), lpdA (CI807_26660).
7) Succinyl-CoA <=> Succinate. ATP + Succinate + CoA <=> ADP + Orthophosphate + Succinyl-CoA (R00405, EC 6.2.1.5). Catalysed by succinyl-CoA synthetase alpha subunit: CI807_16120; succinyl-CoA synthetase beta subunit: CI807_16115. Alternatively: Succinyl-CoA + Acetate <=> Acetyl-CoA + Succinate (R10343, EC 2.8.3.18). Catalysed by succinyl-CoA:acetate CoA-transferase: CI807_07000.
8) Succinate <=> Fumarate. Quinone + Succinate <=> Hydroquinone + Fumarate (R02164, EC 1.3.5.1). Catalysed by succinate dehydrogenase flavoprotein subunit: CI807_16090; succinate dehydrogenase iron-sulfur subunit: sdhB (CI807_16095); succinate dehydrogenase cytochrome b subunit: sdhC (CI807_16080); succinate dehydrogenase membrane anchor subunit: sdhD (CI807_16085).
9) Fumarate <=> (S)-Malate. (S)-Malate <=> Fumarate + H2O (R01082, EC 4.2.1.2). Catalysed by fumarate hydratase, class I: CI807_31000; fumarate hydratase, class II: aspA (CI807_11275), fumC (CI807_19160), CI807_27675.
10) (S)-Malate => Oxaloacetate. (S)-Malate + Quinone <=> Oxaloacetate + Hydroquinone (R00361, EC 1.1.5.4). Catalysed by malate dehydrogenase (quinone): mqo (CI807_11425), mqo (CI807_15100).

## Pyruvate oxidation, pyruvate => acetyl-CoA (module M00307, complete in this genome)
1) Pyruvate + Thiamin diphosphate => 2-(alpha-Hydroxyethyl)thiamine diphosphate. Pyruvate + Thiamin diphosphate <=> 2-(alpha-Hydroxyethyl)thiamine diphosphate + CO2 (R00014, EC 1.2.4.1). Catalysed by pyruvate dehydrogenase E1 component: aceE (CI807_09000), CI807_20695, aceE (CI807_25950).
2) 2-(alpha-Hydroxyethyl)thiamine diphosphate + Enzyme N6-(lipoyl)lysine <=> [Dihydrolipoyllysine-residue acetyltransferase] S-acetyldihydrolipoyllysine + Thiamin diphosphate (R03270, EC 1.2.4.1). Catalysed by pyruvate dehydrogenase E1 component: aceE, CI807_20695.
3) [Dihydrolipoyllysine-residue acetyltransferase] S-acetyldihydrolipoyllysine <=> Acetyl-CoA + Enzyme N6-(dihydrolipoyl)lysine. Acetyl-CoA + Enzyme N6-(dihydrolipoyl)lysine <=> CoA + [Dihydrolipoyllysine-residue acetyltransferase] S-acetyldihydrolipoyllysine (R02569, EC 2.3.1.12). Catalysed by pyruvate dehydrogenase E2 component (dihydrolipoyllysine-residue acetyltransferase): aceF (CI807_08995).
* Alternative to steps 1-3: Pyruvate => Acetyl-CoA. Pyruvate + CoA + NAD+ <=> Acetyl-CoA + CO2 + NADH + H+ (R00209, EC 1.2.1.104). Catalysed by pyruvate dehydrogenase E1 component: aceE, CI807_20695; dihydrolipoyl dehydrogenase: lpdA; pyruvate dehydrogenase E2 component (dihydrolipoyllysine-residue acetyltransferase): aceF.
4) Enzyme N6-(dihydrolipoyl)lysine <=> Enzyme N6-(lipoyl)lysine. Reaction R07618 (lpdA), as in step 6 of module M00009.

## Further reactions
* Oxaloacetate => Phosphoenolpyruvate. ATP + Oxaloacetate <=> ADP + Phosphoenolpyruvate + CO2 (R00341, EC 4.1.1.49). Catalysed by phosphoenolpyruvate carboxykinase (ATP): CI807_07845.
* Pyruvate => Oxaloacetate. ATP + Pyruvate + HCO3- <=> ADP + Orthophosphate + Oxaloacetate (R00344, EC 6.4.1.1). Catalysed by pyruvate carboxylase subunit A: CI807_06085; pyruvate carboxylase subunit B: oadA (CI807_06080).

## Modules complete in this genome
* Citrate cycle, first carbon oxidation, oxaloacetate => 2-oxoglutarate (M00010)
* Citrate cycle, second carbon oxidation, 2-oxoglutarate => oxaloacetate (M00011)
* Gluconeogenesis, oxaloacetate => fructose-6P (M00003)
* Citrate cycle (TCA cycle, Krebs cycle) (M00009)
* Pyruvate oxidation, pyruvate => acetyl-CoA (M00307)
* Methylcitrate cycle (M00982)
